# Nitrogen cycle - Cognaticolwellia beringensis
KEGG pathway cber01310
Organism: Cognaticolwellia beringensis (Prokaryotes > Bacteria > other Gammaproteobacteria > Cognaticolwellia)
Projected from a reference pathway through KEGG orthologs, so not all of it need apply to this organism.
Class: Pathway map

This map is essentially the same as map00910 Nitrogen metabolism, but an emphasis here is how chemical compounds are transformed as a biogeochemical cycle and how different microorganisms are involved in specific transformation processes represented by KEGG module M numbers. They include: nitrogen fixation of converting atmospheric nitrogen to ammonia by diazotrophs, such as Rhizobium and Klebsiella, nitrification or oxidation of ammonia to nitrite and nitrate by denitrifying bacteria, such as Nitrosospira, denitrification or reduction of nitrate ultimately to molecular nitrogen by denitrifying bacteria, such as Pseudomonas, dissimilatory nitrate reduction from nitrate to ammonia by many bacteria including Enterobacteria, and annamox or anaerobic ammonium oxidation for conversion of nitrite and ammonium ion directly to molecular nitrogen by certain Planctomycetota. In the nitrogen cycle, eukaryotes are involved only in the energy-consuming assimilatory nitrate reduction. More details of organism groups responsible for each transformation step can be viewed from Taxonomy mapping.

## Dissimilatory nitrate reduction, nitrate => ammonia (module M00530, complete in this genome)
1. Nitrate => Nitrite. Nitrite + Acceptor + H2O <=> Nitrate + Reduced acceptor (R00798, EC 1.7.99.-). Catalysed by assimilatory nitrate reductase catalytic subunit: B5D82_12225; nitrate reductase (cytochrome): B5D82_14270; nitrate reductase (cytochrome), electron transfer subunit: B5D82_14275. Alternatively: 2 Ferrocytochrome + Nitrate <=> 2 Ferricytochrome + Nitrite + H2O (R03071, EC 1.9.6.1). Catalysed by nitrate reductase (cytochrome): B5D82_14270.
2. Nitrite => Ammonia. Ammonia + 3 NAD+ + 2 H2O <=> Nitrite + 3 NADH + 3 H+ (R00787, EC 1.7.1.15, 1.7.1.4). Catalysed by nitrite reductase (NADH) large subunit: B5D82_12205; nitrite reductase (NADH) small subunit: nirD (B5D82_12200); nitrite reductase [NAD(P)H] large subunit: B5D82_12220.

## Further reactions
  Nitrous oxide => Nitrogen. Nitrogen + 2 Ferricytochrome c + H2O <=> Nitrous oxide + 2 Ferrocytochrome c + 2 H+ (R02804, EC 1.7.2.4). Catalysed by nitrous-oxide reductase: B5D82_06865.

## Modules complete in this genome
  Dissimilatory nitrate reduction, nitrate => ammonia (M00530)
